A KEGG organism pathway
Organism: Leucobacter allii (Prokaryotes > Bacteria > Actinomycetota > Leucobacter)
Derived from the reference map by orthology, which does not show that the pathway is active here.

[Reaction sequence 1 (genes listed for only part of it)]
1. p-Xylene => 4-Methylbenzyl alcohol. Reaction R05288. No gene is listed for this step.
2. 4-Methylbenzyl alcohol => p-Tolualdehyde. 4-Methylbenzyl alcohol + NAD+ <=> p-Tolualdehyde + NADH + H+ (R05282, EC 1.1.1.90). Catalysed by aryl-alcohol dehydrogenase: MUN78_11885, MUN78_15770.
3. p-Tolualdehyde => Toluate. p-Tolualdehyde + NADP+ + H2O <=> Toluate + NADPH + H+ (R05289, EC 1.2.1.28). Catalysed by benzaldehyde dehydrogenase (NAD): MUN78_01040.
4. New starting compound: o-Xylene => 2-Methylbenzyl alcohol. Reaction R05442. No gene is listed for this step.
5. 2-Methylbenzyl alcohol => 2-Methylbenzaldehyde. 2-Methylbenzyl alcohol + NAD+ <=> 2-Methylbenzaldehyde + NADH + H+ (R05348, EC 1.1.1.90). Catalysed by aryl-alcohol dehydrogenase: MUN78_11885, MUN78_15770.
6. 2-Methylbenzaldehyde => o-Toluate. 2-Methylbenzaldehyde + NADP+ + H2O <=> o-Toluate + NADPH + H+ (R05663, EC 1.2.1.28). Catalysed by benzaldehyde dehydrogenase (NAD): MUN78_01040.
7. New starting compound: m-Xylene => 3-Methylbenzyl alcohol. Reaction R05443. No gene is listed for this step.
8. 3-Methylbenzyl alcohol => 3-Methylbenzaldehyde. 3-Methylbenzyl alcohol + NAD+ <=> 3-Methylbenzaldehyde + NADH + H+ (R05347, EC 1.1.1.90). Catalysed by aryl-alcohol dehydrogenase: MUN78_11885, MUN78_15770.
9. 3-Methylbenzaldehyde => m-Methylbenzoate. 3-Methylbenzaldehyde + NADP+ + H2O <=> m-Methylbenzoate + NADPH + H+ (R05664, EC 1.2.1.28). Catalysed by benzaldehyde dehydrogenase (NAD): MUN78_01040.

[Reaction sequence 2 (genes listed for only part of it)]
1. Toluene => Benzyl alcohol. Reaction R02550. No gene is listed for this step.
2. Benzyl alcohol => Benzaldehyde. Benzyl alcohol + NAD+ <=> Benzaldehyde + NADH + H+ (R01763, EC 1.1.1.90). Catalysed by aryl-alcohol dehydrogenase: MUN78_11885, MUN78_15770.
3. Benzaldehyde => Benzoate. Benzaldehyde + NAD+ + H2O <=> Benzoate + NADH + H+ (R01419, EC 1.2.1.28). Catalysed by benzaldehyde dehydrogenase (NAD): MUN78_01040.

[Further reactions]
* Catechol => 2-Hydroxymuconate semialdehyde. Catechol + Oxygen <=> 2-Hydroxymuconate semialdehyde (R00816, EC 1.13.11.2). Catalysed by catechol 2,3-dioxygenase: MUN78_00860.
* 4-Methylcatechol => 2-Hydroxy-5-methyl-cis,cis-muconic semialdehyde. 4-Methylcatechol + Oxygen <=> 2-Hydroxy-5-methyl-cis,cis-muconic semialdehyde (R05295, EC 1.13.11.2). Catalysed by catechol 2,3-dioxygenase: MUN78_00860.
* trans-Cinnamate => cis-3-(3-Carboxyethenyl)-3,5-cyclohexadiene-1,2-diol. trans-Cinnamate + Oxygen + NADH + H+ <=> cis-3-(3-Carboxyethenyl)-3,5-cyclohexadiene-1,2-diol + NAD+ (R06783, EC 1.14.12.19). Catalysed by 3-phenylpropionate/trans-cinnamate dioxygenase ferredoxin reductase component: MUN78_01400, MUN78_14435; 3-phenylpropionate/trans-cinnamate dioxygenase ferredoxin component: MUN78_06585.
* 2-Hydroxy-5-carboxymethylmuconate semialdehyde => 5-Carboxymethyl-2-hydroxymuconate. 2-Hydroxy-5-carboxymethylmuconate semialdehyde + NAD+ + H2O <=> 5-Carboxymethyl-2-hydroxymuconate + NADH + H+ (R04418, EC 1.2.1.60). Catalysed by 5-carboxymethyl-2-hydroxymuconic-semialdehyde dehydrogenase: MUN78_09850.
* 3,4-Dihydroxybenzoate => 3-Carboxy-cis,cis-muconate. 3,4-Dihydroxybenzoate + Oxygen <=> 3-Carboxy-cis,cis-muconate (R01631, EC 1.13.11.3). Catalysed by protocatechuate 3,4-dioxygenase, alpha subunit: pcaG (MUN78_00960); protocatechuate 3,4-dioxygenase, beta subunit: pcaH (MUN78_00955).
* 3-Carboxy-cis,cis-muconate => 2-Carboxy-2,5-dihydro-5-oxofuran-2-acetate. 2-Carboxy-2,5-dihydro-5-oxofuran-2-acetate <=> 3-Carboxy-cis,cis-muconate (R03307, EC 5.5.1.2). Catalysed by 3-carboxy-cis,cis-muconate cycloisomerase: MUN78_00965.
* 2-Carboxy-2,5-dihydro-5-oxofuran-2-acetate => 2-Oxo-2,3-dihydrofuran-5-acetate. 2-Carboxy-2,5-dihydro-5-oxofuran-2-acetate <=> 2-Oxo-2,3-dihydrofuran-5-acetate + CO2 (R03470, EC 4.1.1.44). Catalysed by 4-carboxymuconolactone decarboxylase: MUN78_00975, pcaC (MUN78_03380), MUN78_09155, MUN78_14650.
* 4-Hydroxybenzoate => 3,4-Dihydroxybenzoate. 4-Hydroxybenzoate + Oxygen + NADPH + H+ <=> 3,4-Dihydroxybenzoate + NADP+ + H2O (R01298, EC 1.14.13.2). Catalysed by p-hydroxybenzoate 3-monooxygenase: MUN78_00940.
* 2,3-Dihydroxytoluene => 2-Hydroxy-6-keto-2,4-heptadienoate. 2,3-Dihydroxytoluene + Oxygen <=> 2-Hydroxy-6-keto-2,4-heptadienoate (R04089, EC 1.13.11.2). Catalysed by catechol 2,3-dioxygenase: MUN78_00860.
* 3-Hydroxybenzaldehyde => 3-Hydroxybenzoate. 3-Hydroxybenzaldehyde + NAD+ + H2O <=> 3-Hydroxybenzoate + NADH + H+ (R07667, EC 1.2.1.28). Catalysed by benzaldehyde dehydrogenase (NAD): MUN78_01040.
* Phenol => 4-Hydroxybenzoate. 4-Hydroxybenzoate <=> Phenol + CO2 (R01238, EC 4.1.1.61). Catalysed by flavin prenyltransferase: MUN78_14425.
* Adipate semialdehyde => Adipate. Adipate semialdehyde + NADP+ + H2O <=> Adipate + NADPH + H+ (R05099, EC 1.2.1.4). Catalysed by NADP-dependent aldehyde dehydrogenase: MUN78_04065.
* 4-Hydroxyphenylacetate => 3,4-Dihydroxyphenylacetate. 4-Hydroxyphenylacetate + Oxygen + NADH + H+ <=> 3,4-Dihydroxyphenylacetate + NAD+ + H2O (R02698, EC 1.14.14.9). Catalysed by flavin reductase (NADH): MUN78_13535.
* 3-Vinylcatechol => 2-Hydroxy-6-oxoocta-2,4,7-trienoate. 3-Vinylcatechol + Oxygen <=> 2-Hydroxy-6-oxoocta-2,4,7-trienoate (R05404, EC 1.13.11.2). Catalysed by catechol 2,3-dioxygenase: MUN78_00860.
* Phenylpropanoate => cis-3-(Carboxy-ethyl)-3,5-cyclo-hexadiene-1,2-diol. Phenylpropanoate + Oxygen + NADH + H+ <=> cis-3-(Carboxy-ethyl)-3,5-cyclo-hexadiene-1,2-diol + NAD+ (R06782, EC 1.14.12.19). Catalysed by 3-phenylpropionate/trans-cinnamate dioxygenase ferredoxin reductase component: MUN78_01400, MUN78_14435; 3-phenylpropionate/trans-cinnamate dioxygenase ferredoxin component: MUN78_06585.

This pathway is Degradation of aromatic compounds - Leucobacter allii.
KEGG pathway lall01220
Class: Pathway map
